protein (wtscott31/megasphaera-mjr8396c-gem): TCA cycle VIII (Chlamydia)
Organism: Bifidobacterium adolescentis
18 reactions and 6 genes.

- 2-Oxoglutarate + L-Aspartate <=> L-Glutamate + Oxaloacetate in the cytosol. L-Aspartate:2-oxoglutarate aminotransferase (EC 2.6.1.1, 2.6.1.57, 2.6.1.27), encoded by WP_038443973.1 or WP_173401851.1. KEGG R00355; MetaNetX MNXR96079.
- 2-Oxoglutarate + L-Phenylalanine <=> L-Glutamate + Phenylpyruvate in the cytosol. L-Phenylalanine:2-oxoglutarate aminotransferase (EC 2.6.1.1, 2.6.1.57, 2.6.1.27), encoded by WP_038443973.1 or WP_173401851.1. MetaNetX MNXR102631.
- 2-Oxoglutarate + L-Tyrosine <=> L-Glutamate + p-hydroxyphenylpyruvate in the cytosol. L-Tyrosine:2-oxoglutarate aminotransferase (EC 2.6.1.1, 2.6.1.57, 2.6.1.27), encoded by WP_038443973.1 or WP_173401851.1. KEGG R00734; MetaNetX MNXR105000.
- 2-Oxoglutarate + L-Cysteine <=> L-Glutamate + Mercaptopyruvate in the cytosol. L-Cysteine:2-oxoglutarate aminotransferase (EC 2.6.1.1, 2.6.1.57, 2.6.1.27), encoded by WP_038443973.1 or WP_173401851.1. KEGG R00895, R00896; MetaNetX MNXR96990.
- 2-Oxoglutarate + L-Cysteate <=> L-Glutamate + 3-Sulfopyruvate in the cytosol. L-Cysteate:2-oxoglutarate aminotransferase (EC 2.6.1.1, 2.6.1.57, 2.6.1.27), encoded by WP_038443973.1 or WP_173401851.1. KEGG R02433; MetaNetX MNXR95161.
- 2-Oxoglutarate + 3-Sulfinoalanine <=> L-Glutamate + 3-Sulfinopyruvate in the cytosol. 3-Sulfino-L-alanine:2-oxoglutarate aminotransferase (EC 2.6.1.1, 2.6.1.57, 2.6.1.27), encoded by WP_038443973.1 or WP_173401851.1. KEGG R02619; MetaNetX MNXR107620.
- 2-Oxoglutarate + (2S,4R)-2-amino-4-hydroxypentanedioate <=> L-Glutamate + (2R)-2-hydroxy-4-oxopentanedioate in the cytosol. L-erythro-4-Hydroxyglutamate:2-oxoglutarate aminotransferase (EC 2.6.1.1, 2.6.1.57, 2.6.1.27), encoded by WP_038443973.1 or WP_173401851.1.
- L-Malate <=> H2O + Fumarate in the cytosol. (S)-malate hydro-lyase (fumarate-forming) (EC 4.2.1.2), no gene assigned. KEGG R01082; MetaNetX MNXR99705.
- Fumarate + Menaquinol 8 => Succinate + Menaquinone 8 in the cytosol. fumarate reductase (EC 1.3.5.1), encoded by WP_038444315.1.
- ATP + CoA + Succinate <=> Phosphate + ADP + Succinyl-CoA in the cytosol. Succinate:CoA ligase (ADP-forming) (EC 6.2.1.5), encoded by WP_003809275.1 and WP_011743184.1. KEGG R00405; MetaNetX MNXR104635.
- Succinate + Ubiquinone-8 => Fumarate + Ubiquinol-8 in the cytosol. fumarate reductase complex (i.e. FRD, involved in anaerobic respiration, repressed in aerobic respiration) (EC 1.3.5.1), encoded by WP_038444315.1.
- Fumarate + 2-Demethylmenaquinol 8 => Succinate + 2-Demethylmenaquinone 8 in the cytosol. fumarate reductase (EC 1.3.5.1), encoded by WP_038444315.1.
- Succinate + Ubiquinone-6 => Fumarate + Ubiquinol-6 in the cytosol. Succinic dehydrogenase (EC 1.3.5.1), encoded by WP_038444315.1.
- Fumarate + Menaquinol6 => Succinate + Menaquinone6 in the cytosol. fumarate reductase (EC 1.3.5.1), encoded by WP_038444315.1.
- Fumarate [cytosol] + mql7 [extracellular space] <=> Succinate [cytosol] + Menaquinone 7 [extracellular space]. succinate dehydrogenase (menaquinol 7:0 proton) (EC 1.3.5.1), encoded by WP_038444315.1.
- Fumarate [cytosol] + methymenaquinol 7 [extracellular space] => Succinate [cytosol] + methylmenaquinone 7 [extracellular space]. succinate dehydrogenase (methylmenaquinol 7: 0proton) (EC 1.3.5.1), encoded by WP_038444315.1.
- H+ + ATP + CoA + Itaconate <=> Phosphate + ADP + Itaconyl-CoA in the cytosol. Itaconate:CoA ligase (ADP-forming) (EC 6.2.1.5), encoded by WP_003809275.1 and WP_011743184.1. KEGG R02404; MetaNetX MNXR100884.
- NAD + 2-Oxoglutarate + CoA => CO2 + NADH + Succinyl-CoA in the cytosol. 2-Oxoglutarate dehydrogenase complex (EC 1.8.1.4), encoded by WP_033499877.1. KEGG R08549; MetaNetX MNXR95655.

Genes: WP_038443973.1, WP_173401851.1, WP_003809275.1, WP_011743184.1, WP_033499877.1, WP_038444315.1